A KEGG organism pathway
Organism: Rhopilema esculentum (Eukaryotes > Animals > other Eumetazoa > Cnidarians)
Projected from a reference pathway through KEGG orthologs, so not all of it need apply to this organism.
Only part of this genome's gene assignments is listed here.

Reaction sequence 1:
(1) Oxaloacetate + Acetyl-CoA => Citrate. Citrate + CoA <=> Acetyl-CoA + H2O + Oxaloacetate (R00351, EC 2.3.3.1). Catalysed by citrate synthase: 135682853.
(2) Citrate => Isocitrate. Citrate <=> cis-Aconitate + H2O (R01325, EC 4.2.1.3). Catalysed by aconitate hydratase: 135690383, 135692054. Then: Isocitrate <=> cis-Aconitate + H2O (R01900, EC 4.2.1.3). Catalysed by aconitate hydratase: 135690383, 135692054. Alternatively: Citrate <=> Isocitrate (R01324, EC 4.2.1.3). Catalysed by aconitate hydratase: 135690383, 135692054.
(3) Isocitrate => 2-Oxoglutarate. Isocitrate + NADP+ <=> Oxalosuccinate + NADPH + H+ (R01899, EC 1.1.1.42). Catalysed by isocitrate dehydrogenase: 135680916, 135687366. Then: Oxalosuccinate <=> 2-Oxoglutarate + CO2 (R00268, EC 1.1.1.42). Catalysed by isocitrate dehydrogenase: 135680916, 135687366. Alternatively: Isocitrate + NADP+ <=> 2-Oxoglutarate + CO2 + NADPH + H+ (R00267, EC 1.1.1.42). Catalysed by isocitrate dehydrogenase: 135680916, 135687366. Alternatively: Isocitrate + NAD+ <=> 2-Oxoglutarate + CO2 + NADH + H+ (R00709, EC 1.1.1.41). Catalysed by isocitrate dehydrogenase (NAD+): 135687355, 135696011, 135696094.

Reaction sequence 2 (genes listed for only part of it):
(1) Pyruvate => (S)-2-Acetolactate. (S)-2-Acetolactate + CO2 <=> 2 Pyruvate (R00226, EC 2.2.1.6). Catalysed by acetolactate synthase I/II/III large subunit: 135690265.
(2) (S)-2-Acetolactate => 3-Hydroxy-3-methyl-2-oxobutanoic acid. Reaction R05071.
(3) 3-Hydroxy-3-methyl-2-oxobutanoic acid => (R)-2,3-Dihydroxy-3-methylbutanoate. Reaction R04440.
(4) (R)-2,3-Dihydroxy-3-methylbutanoate => 3-Methyl-2-oxobutanoic acid. (R)-2,3-Dihydroxy-3-methylbutanoate <=> 3-Methyl-2-oxobutanoic acid + H2O (R04441, EC 4.2.1.9). Catalysed by dihydroxy-acid dehydratase: 135695360.
(5) 3-Methyl-2-oxobutanoic acid <=> L-Valine. L-Valine + 2-Oxoglutarate <=> 3-Methyl-2-oxobutanoic acid + L-Glutamate (R01214, EC 2.6.1.42). Catalysed by branched-chain amino acid aminotransferase: 135695365, 135695416.
(6) New starting compound: 2-Oxobutanoate => (S)-2-Aceto-2-hydroxybutanoate. Pyruvate + 2-Oxobutanoate <=> (S)-2-Aceto-2-hydroxybutanoate + CO2 (R08648, EC 2.2.1.6). Catalysed by acetolactate synthase I/II/III large subunit: 135690265.
(7) (S)-2-Aceto-2-hydroxybutanoate => (R)-3-Hydroxy-3-methyl-2-oxopentanoate. Reaction R05069.
(8) (R)-3-Hydroxy-3-methyl-2-oxopentanoate => (R)-2,3-Dihydroxy-3-methylpentanoate. Reaction R05068.
(9) (R)-2,3-Dihydroxy-3-methylpentanoate => (S)-3-Methyl-2-oxopentanoic acid. (R)-2,3-Dihydroxy-3-methylpentanoate <=> (S)-3-Methyl-2-oxopentanoic acid + H2O (R05070, EC 4.2.1.9). Catalysed by dihydroxy-acid dehydratase: 135695360.
(10) (S)-3-Methyl-2-oxopentanoic acid <=> L-Isoleucine. L-Isoleucine + 2-Oxoglutarate <=> (S)-3-Methyl-2-oxopentanoic acid + L-Glutamate (R02199, EC 2.6.1.42). Catalysed by branched-chain amino acid aminotransferase: 135695365, 135695416.

Further reactions:
  L-Glutamate => N-Acetyl-L-glutamate. Acetyl-CoA + L-Glutamate <=> CoA + N-Acetyl-L-glutamate (R00259, EC 2.3.1.1). Catalysed by N-acetylglutamate synthase: 135681785.
  N-Acetylornithine => L-Ornithine. N-Acetylornithine + H2O <=> Acetate + L-Ornithine (R00669, EC 3.5.1.14). Catalysed by aminoacylase: 135686400.
  2-Oxoglutarate <=> L-Glutamate. L-Alanine + 2-Oxoglutarate <=> Pyruvate + L-Glutamate (R00258, EC 2.6.1.2). Catalysed by alanine transaminase: 135691433.
  Links 2-Oxoglutarate + L-Phenylalanine and L-Glutamate + Phenylpyruvate. L-Phenylalanine + 2-Oxoglutarate <=> Phenylpyruvate + L-Glutamate (R00694, EC 2.6.1.1). Catalysed by aspartate aminotransferase, cytoplasmic: 135696038, 135696039; aspartate aminotransferase, mitochondrial: 135690713.
  Links 2-Oxoglutarate + L-Tyrosine and L-Glutamate + 3-(4-Hydroxyphenyl)pyruvate. L-Tyrosine + 2-Oxoglutarate <=> 3-(4-Hydroxyphenyl)pyruvate + L-Glutamate (R00734, EC 2.6.1.1). Catalysed by aspartate aminotransferase, cytoplasmic: 135696038, 135696039; aspartate aminotransferase, mitochondrial: 135690713.
  2-Oxoglutarate => Succinyl-CoA. 2-Oxoglutarate + CoA + NAD+ <=> Succinyl-CoA + CO2 + NADH + H+ (R08549, EC 1.2.1.105). Catalysed by 2-oxoglutarate dehydrogenase E1 component: 135689428; dihydrolipoyl dehydrogenase: 135686661; 2-oxoglutarate dehydrogenase E2 component (dihydrolipoamide succinyltransferase): 135692143.
  2-Oxoadipate => Glutaryl-CoA. 2-Oxoadipate + CoA + NAD+ <=> Glutaryl-CoA + CO2 + NADH + H+ (R01933, EC 1.2.1.-). Catalysed by dihydrolipoyl dehydrogenase: 135686661; 2-oxoglutarate dehydrogenase E2 component (dihydrolipoamide succinyltransferase): 135692143; 2-oxoadipate dehydrogenase E1 component: 135683953.
  Pyruvate => Acetyl-CoA. Pyruvate + CoA + NAD+ <=> Acetyl-CoA + CO2 + NADH + H+ (R00209, EC 1.2.1.104). Catalysed by pyruvate dehydrogenase E1 component subunit alpha: 135685382; pyruvate dehydrogenase E1 component subunit beta: 135692485; dihydrolipoyl dehydrogenase: 135686661; pyruvate dehydrogenase E2 component (dihydrolipoyllysine-residue acetyltransferase): 135689500.
  3-Methyl-2-oxobutanoic acid => 2-Methylpropanoyl-CoA. 3-Methyl-2-oxobutanoic acid + CoA + NAD+ <=> 2-Methylpropanoyl-CoA + CO2 + NADH + H+ (R01210, EC 1.2.1.25). Catalysed by 2-oxoisovalerate dehydrogenase E1 component subunit alpha: 135693612; 2-oxoisovalerate dehydrogenase E1 component subunit beta: 135685146; dihydrolipoyl dehydrogenase: 135686661; 2-oxoisovalerate dehydrogenase E2 component (dihydrolipoyl transacylase): 135694454.
  2-Oxobutanoate <=> (S)-2-Aminobutanoate. (S)-2-Aminobutanoate + 2-Oxoglutarate <=> 2-Oxobutanoate + L-Glutamate (R10991, EC 2.6.1.42). Catalysed by branched-chain amino acid aminotransferase: 135695365, 135695416.
  2-Oxobutanoate <=> (S)-2-Aminobutanoate. L-Alanine + 2-Oxobutanoate <=> Pyruvate + (S)-2-Aminobutanoate (R10992, EC 2.6.1.44). Catalysed by alanine-glyoxylate transaminase / (R)-3-amino-2-methylpropionate-pyruvate transaminase: 135691333.
  (S)-3-Methyl-2-oxopentanoic acid => (S)-2-Methylbutanoyl-CoA. (S)-3-Methyl-2-oxopentanoic acid + CoA + NAD+ <=> (S)-2-Methylbutanoyl-CoA + CO2 + NADH + H+ (R03171, EC 1.2.1.25). Catalysed by 2-oxoisovalerate dehydrogenase E1 component subunit alpha: 135693612; 2-oxoisovalerate dehydrogenase E1 component subunit beta: 135685146; dihydrolipoyl dehydrogenase: 135686661; 2-oxoisovalerate dehydrogenase E2 component (dihydrolipoyl transacylase): 135694454.
  Oxaloacetate <=> L-Aspartate. L-Aspartate + 2-Oxoglutarate <=> Oxaloacetate + L-Glutamate (R00355, EC 2.6.1.1). Catalysed by aspartate aminotransferase, cytoplasmic: 135696038, 135696039; aspartate aminotransferase, mitochondrial: 135690713.
  4-Methyl-2-oxopentanoate <=> L-Leucine. L-Leucine + 2-Oxoglutarate <=> 4-Methyl-2-oxopentanoate + L-Glutamate (R01090, EC 2.6.1.42). Catalysed by branched-chain amino acid aminotransferase: 135695365, 135695416.
  4-Methyl-2-oxopentanoate => 3-Methylbutanoyl-CoA. 4-Methyl-2-oxopentanoate + CoA + NAD+ <=> 3-Methylbutanoyl-CoA + CO2 + NADH + H+ (R01651, EC 1.2.1.25). Catalysed by 2-oxoisovalerate dehydrogenase E1 component subunit alpha: 135693612; 2-oxoisovalerate dehydrogenase E1 component subunit beta: 135685146; dihydrolipoyl dehydrogenase: 135686661; 2-oxoisovalerate dehydrogenase E2 component (dihydrolipoyl transacylase): 135694454.
  L-Alanine <=> Pyruvate. L-Alanine + Glyoxylate <=> Pyruvate + Glycine (R00369, EC 2.6.1.44). Catalysed by alanine-glyoxylate transaminase / (R)-3-amino-2-methylpropionate-pyruvate transaminase: 135691333.
  Links 2-Oxo-5-methylthiopentanoic acid and Homomethionine. 2-Oxo-5-methylthiopentanoic acid + L-Amino acid <=> Homomethionine + 2-Oxo acid (R08622, EC 2.6.1.-). Catalysed by branched-chain amino acid aminotransferase: 135695365, 135695416.
  Links 2-Oxo-6-methylthiohexanoic acid and Dihomomethionine. 2-Oxo-6-methylthiohexanoic acid + L-Amino acid <=> Dihomomethionine + 2-Oxo acid (R08626, EC 2.6.1.-). Catalysed by branched-chain amino acid aminotransferase: 135695365, 135695416.

The pathway described above: 2-Oxocarboxylic acid metabolism - Rhopilema esculentum
KEGG pathway res01210
Class: Pathway map

2-Oxocarboxylic acids, also called 2-oxo acids and alpha-keto acids, are the most elementary set of metabolites that includes pyruvate (2-oxopropanoate), 2-oxobutanoate, oxaloacetate (2-oxosuccinate) and 2-oxoglutarate. This diagram illustrates the architecture of chain extension and modification reaction modules for 2-oxocarboxylic acids. The chain extension module RM001 is a tricarboxylic pathway where acetyl-CoA derived carbon is used to extend the chain length by one. The chain modification modules RM002 (including RM032) and RM033, together with a reductive amination step (RC00006 or RC00036), generate basic and branched-chain amino acids, respectively. The modification module RM030 is used in the biosynthesis of glucosinolates, a class of plant secondary metabolites, for conversion to oxime followed by addition of thio-glucose moiety. Furthermore, the chain extension from 2-oxoadipate to 2-oxosuberate is followed by coenzyme B biosynthesis in methonogenic archaea.

Modules complete in this genome:
  Citrate cycle, first carbon oxidation, oxaloacetate => 2-oxoglutarate (M00010)
  Citrate cycle, second carbon oxidation, 2-oxoglutarate => oxaloacetate (M00011)
  Pyruvate oxidation, pyruvate => acetyl-CoA (M00307)
